MGYG000313261.gff (ParkinsonLab/ChickenGIT_modeling): beta-alanine degradation II
Organism: an organism or community that the file does not name
3 reactions and 1 gene.

- NAD + CoA + 3-Oxopropanoate => NADH + Acetyl-CoA + CO2 in the cytosol. 3-Oxopropanoate:NAD+ oxidoreductase (decarboxylating, CoA-acetylating) (EC 1.2.1.18), encoded by MGYG000313261_28_11378_9951.
- CoA + NADP + 3-Oxopropanoate => Acetyl-CoA + NADPH + CO2 in the cytosol. 3-Oxopropanoate:NADP+ oxidoreductase (decarboxylating, CoA-acetylating) (EC 1.2.1.18), encoded by MGYG000313261_28_11378_9951.
- CoA + NADP + 3-Oxopropanoate <=> H+ + NADPH + Malonyl-CoA in the cytosol. 3-oxopropanoate:NADP+ oxidoreductase (CoA-malonylating) (EC 1.2.1.18), encoded by MGYG000313261_28_11378_9951.